One subsystem of JX_bin_10_pep (JianfengLiu1/Biohydrogen_GEMs_iMeta), a genome-scale metabolic model of an organism or community that the file does not name: 18 reactions and 5 genes.
The model file names no subsystems; reactions are grouped by the subsystem or pathway that their identifiers have in BiGG, VMH, KEGG or MetaCyc, so a group may be only a fragment of its pathway.

- DATP + Uridine → DADP + H+ + UMP in the cytosol. DATP:uridine 5'-phosphotransferase (EC 2.7.1.48), encoded by JX_bin_10_GM000362.
- DCMP + H2O + H+ → DUMP + Ammonium in the cytosol. DCMP deaminase (EC 3.5.4.12), encoded by JX_bin_10_GM001021.
- DUMP + H+ + 5,10-Methylenetetrahydrofolate + NADPH → DTMP + NADP+ + 5,6,7,8-Tetrahydrofolate in the cytosol. Thymidylate synthase (FAD dependent) (EC 2.1.1.148), encoded by JX_bin_10_GM001030.
- CTP + H2O + H+ → Ammonium + UTP in the cytosol. DCTP deaminase (EC 3.5.4.13), encoded by JX_bin_10_GM000006.
- Cytidine + UTP → CMP + H+ + UDP in the cytosol. UTP:cytidine 5'-phosphotransferase (EC 2.7.1.48), encoded by JX_bin_10_GM000362.
- Uridine + UTP → H+ + UDP + UMP in the cytosol. UTP:uridine 5'-phosphotransferase (EC 2.7.1.48), encoded by JX_bin_10_GM000362.
- DCTP + Uridine → DCDP + H+ + UMP in the cytosol. DCTP:uridine 5'-phosphotransferase (EC 2.7.1.48), encoded by JX_bin_10_GM000362.
- DGTP + Uridine → DGDP + H+ + UMP in the cytosol. DGTP:uridine 5'-phosphotransferase (EC 2.7.1.48), encoded by JX_bin_10_GM000362.
- DTTP + Uridine → DTDP + H+ + UMP in the cytosol. DTTP:uridine 5'-phosphotransferase (EC 2.7.1.48), encoded by JX_bin_10_GM000362.
- DUTP + Uridine → DUDP + H+ + UMP in the cytosol. DUTP:uridine 5'-phosphotransferase (EC 2.7.1.48), encoded by JX_bin_10_GM000362.
- Cytidine + DUTP ⇌ CMP + DUDP + H+ in the cytosol. DUTP:cytidine 5'-phosphotransferase (EC 2.7.1.48), encoded by JX_bin_10_GM000362.
- Cytosine + Alpha-D-Ribose 1-phosphate ⇌ Cytidine + Phosphate in the cytosol. Pyrimidine-nucleoside phosphorylase (cytosine) (EC 2.4.2.2), encoded by JX_bin_10_GM001342.
- Cytidine + DATP → CMP + DADP + H+ in the cytosol. DATP:cytidine 5'-phosphotransferase (EC 2.7.1.48), encoded by JX_bin_10_GM000362.
- Cytidine + DCTP → CMP + DCDP + H+ in the cytosol. DCTP:cytidine 5'-phosphotransferase (EC 2.7.1.48), encoded by JX_bin_10_GM000362.
- Cytidine + DGTP → CMP + DGDP + H+ in the cytosol. DGTP:cytidine 5'-phosphotransferase (EC 2.7.1.48), encoded by JX_bin_10_GM000362.
- Cytidine + DTTP → CMP + DTDP + H+ in the cytosol. DTTP:cytidine 5'-phosphotransferase (EC 2.7.1.48), encoded by JX_bin_10_GM000362.
- Cytidine + ITP → CMP + H+ + IDP in the cytosol. ITP:cytidine 5'-phosphotransferase (EC 2.7.1.48), encoded by JX_bin_10_GM000362.
- ITP + Uridine → H+ + IDP + UMP in the cytosol. Uridine kinase (ITP:Uridine) (EC 2.7.1.48), encoded by JX_bin_10_GM000362.

Subsystem: Pyrimidine metabolism